One subsystem of AGORA2 Klebsiella pneumoniae UHKPC22, a genome-scale metabolic model of Klebsiella pneumoniae UHKPC22, version 2.01: 18 reactions and 25 genes.
Reactions are grouped by the subsystem they have in other AGORA2 strains.

- 2-Deoxy-5-hydroxymethylcytidine-5-diphosphate + ATP ⇌ 2-Deoxy-5-hydroxymethylcytidine-5-triphosphate + ADP in the cytoplasm. ATP:2-deoxy-5-hydroxymethylcytidine-5-diphosphate phosphotransferase, encoded by WP_004144312.1.
- cytosine + H2O + H+ → Ammonium + uracil in the cytoplasm. Cytosine Deaminase (EC 3.5.4.1), encoded by WP_002920241.1 or HK38_RS24630 or WP_002894156.1 or HK38_RS01115 or HK38_RS22235.
- phosphate + Uridine ⇌ alpha-D-Ribose 1-phosphate + uracil in the cytoplasm. Pyrimidine-Nucleoside Phosphorylase (Uracil) (EC 2.4.2.2, 2.4.2.3), encoded by HK38_RS21355 or WP_002883419.1.
- dCTP + 2 H2O → dUMP + Ammonium + Diphosphate in the cytoplasm. dCTP aminohydrolase (dUMP-forming), encoded by HK38_RS13950 or WP_002912869.1.
- dUMP + H2O → Deoxyuridine + phosphate in the cytoplasm. 5-Nucleotidase (dUMP) (EC 3.1.3.5, 3.1.3.89), encoded by HK38_RS20205 or HK38_RS03830 or HK38_RS07280.
- 5,6-dihydrouracil + H2O → N-carbamoyl-beta-alaninate + H+ in the cytoplasm. Dihydropyrimidinase (5, 6-Dihydrouracil) (EC 3.5.2.2), encoded by HK38_RS13775 or HK38_RS05300 or HK38_RS24850.
- N-carbamoyl-beta-alaninate + H2O + 2 H+ → beta-alanine + CO2 + Ammonium in the cytoplasm. B-Ureidopropionase (EC 3.5.1.6), encoded by HK38_RS18400.
- 5,6-dihydrothymine + H2O → 3-Ureidoisobutyrate + H+ in the cytoplasm. Dihydropyrimidinase (Dihydrothymine) (EC 3.5.2.2), encoded by HK38_RS24850 or HK38_RS05300 or HK38_RS13775.
- 3-Ureidoisobutyrate + H2O + 2 H+ → D-3-Amino-isobutanoate + CO2 + Ammonium in the cytoplasm. Beta-Ureidopropionase (D-3-Amino-Isobutanoate Forming), encoded by HK38_RS18400.
- dUTP + H2O → dUMP + H+ + Diphosphate in the cytoplasm. DUTP Diphosphatase (EC 3.6.1.-, 3.6.1.23, 3.6.1.9), encoded by HK38_RS26735 or WP_004145270.1 or WP_004144532.1 or HK38_RS15125 or WP_004141974.1.
- 5-Methylcytosine + H2O + H+ → Ammonium + Thymine in the cytoplasm. 5-Methylcytosine aminohydrolase (EC 3.5.4.1), encoded by WP_002920241.1 or HK38_RS22235 or HK38_RS24630 or WP_002894156.1 or HK38_RS01115.
- phosphate + Thymidine ⇌ 2-Deoxy-D-ribose 1-phosphate + Thymine in the cytoplasm. Thymidine Phosphorylase (EC 2.4.2.2, 2.4.2.4), encoded by HK38_RS24930 or WP_002887787.1.
- H2O + UMP → phosphate + Uridine in the cytoplasm. 5-Nucleotidase (UMP) (EC 3.1.3.5), encoded by HK38_RS03830 or HK38_RS20205.
- dCMP + H2O → Deoxycytidine + phosphate in the cytoplasm. 5-Nucleotidase (dCMP) (EC 3.1.3.5, 3.1.3.89), encoded by HK38_RS20205 or HK38_RS03830.
- Deoxycytidine + H2O + H+ → Deoxyuridine + Ammonium in the cytoplasm. Deoxycytidine Deaminase (EC 3.5.4.5), encoded by HK38_RS13950 or WP_002912869.1 or HK38_RS03710.
- CMP + H2O → Cytidine + phosphate in the cytoplasm. 5-Nucleotidase (CMP) (EC 3.1.3.5, 3.1.3.91), encoded by HK38_RS03830 or HK38_RS20205.
- Cytidine + H2O + H+ → Ammonium + Uridine in the cytoplasm. Cytidine Deaminase (EC 3.5.4.5), encoded by WP_002912869.1 or HK38_RS13950 or HK38_RS03710.
- dTMP + H2O → phosphate + Thymidine in the cytoplasm. 5-Nucleotidase (dTMP) (EC 3.1.3.35, 3.1.3.5, 3.1.3.89), encoded by HK38_RS20205 or HK38_RS03830.

Subsystem: Pyrimidine catabolism